Cardiolipin Biosynthesis CL(12:0/14:0/16:0/18:1(11Z)) (SMP0005398, PW006196)

Organism: Saccharomyces cerevisiae
Category: Metabolite Pathway / Metabolic

Summary
The biosynthesis of cardiolipin (CL) begins in the endoplasmic reticulum. Glycerone phosphate interacts with an NADPH resulting in the release of NADP and glycerol 3-phosphate. Glycerol 3-phosphate reacts with glycerol-3-phosphate O-acyltransferase resulting in the release of 1-acyl-sn-glycerol 3-phosphate (lysophosphatidic acid or LysoPA). The resulting compound reacts with an acyl-CoA via lysophosphatidate acyltransferase, resulting in the release of a phosphatidic acid (PA or 1,2-diacyl-sn-glycerol 3-phosphate). Phosphatidic acid is transported to the mitochondrial outer membrane. Once in, it gets transported into the mitochondrial inner membrane. The phosphatidic acid reacts with cytidine triphosphate through a phosphatidate cytidyltransferase resulting in the release of a CDP-diacylglycerol (CDP-DG). The resulting compound reacts with a glycerol 3-phosphate through a CDP-diacylglycerol-glycerol-3-phosphate 3-phosphatidyltransferase resulting in the release of cytidine monophosphate and phosphatidylglycerophosphate (PGP). PGP reacts with phosphatidylglycerophosphatase GEP4 resulting in the release of phosphatidylglycerol (PG). PG reacts with a CDP-DG through a cardiolipin synthase resulting in the release of CL and cytidine monophosphate. Cardiolipin remodelling begins with the removal of an acyl chain to form 1-monolysocardiolipin (1-MLCL) via the lipase Cld1p. This is followed by the enzyme Taz1p transferring an acyl chain from a phospholipid (e.g. phosphatidylcholine) to reform cardiolipin.

Proteins
Glycerol-3-phosphate O-acyltransferase 2 (GPT2, P36148); Glycerol-3-phosphate O-acyltransferase 1 (SCT1, P32784); acyl-CoA:lyso-phospholipid acyltransferase (ALE1, Q08548); Probable 1-acyl-sn-glycerol-3-phosphate acyltransferase (SLC1, P33333); Lipase 4 (TGL4, P36165); Lysophosphatidic acid:oleoyl-CoA acyltransferase 1 (LOA1, Q06508); Lipase 5 (TGL5, Q12043); CDP-diacylglycerol--glycerol-3-phosphate 3-phosphatidyltransferase (PGS1, P25578); Phosphatidate cytidylyltransferase, mitochondrial (TAM41, P53230); Phosphatidylglycerophosphatase GEP4, mitochondrial (GEP4, P38812); Protein UPS1, mitochondrial (UPS1, Q05776); Mitochondrial distribution and morphology protein 34 (MDM34, P53083); Phosphatidate cytidylyltransferase (CDS1, P38221); Mitochondrial distribution and morphology protein 35 (MDM35, O60200); Maintenance of mitochondrial morphology protein 1 (MMM1, P41800); Mitochondrial distribution and morphology protein 10 (MDM10, P18409); Mitochondrial distribution and morphology protein 12 (MDM12, Q92328); Cardiolipin synthase (CMP-forming) (CRD1, Q07560); lipase Cldp1 (CENPK1137D_3078, N1P9W4); transacylase Taz1p (CENPK1137D_1833, N1NWI7)

Metabolites
(2E)-Hexadecenoyl-CoA; 1-MLCL(0:0/12:0/14:0/16:0); 1-palmitoylglycerol 3-phosphate; 2-MLCL(12:0/14:0/16:0/0:0); CDP-DG(12:0/14:0); CDP-DG(16:0/18:1(11Z)); CL(12:0/14:0/16:0/18:1(11Z)); Coenzyme A; Cytidine monophosphate; Cytidine triphosphate; Glycerol 3-phosphate; Glycerone phosphate; Hydrogen Ion; NADP; NADPH; PA(12:0/14:0); PG(16:0/16:0); PGP(16:0/16:0); Palmityl-CoA; Phosphate; Pyrophosphate; Water

Reactions
1. Hydrogen Ion + Glycerone phosphate + NADPH => NADP + Glycerol 3-phosphate
2. (2E)-Hexadecenoyl-CoA + Glycerol 3-phosphate => Coenzyme A + 1-palmitoylglycerol 3-phosphate; catalysed by Glycerol-3-phosphate O-acyltransferase (GPT2, SCT1)
3. Palmityl-CoA + 1-palmitoylglycerol 3-phosphate => Coenzyme A + PA(12:0/14:0); catalysed by oleoyl-CoA: lysophosphatidate acyltransferase (LOA1, ALE1, TGL4, SLC1, TGL5)
4. Transport: PA(12:0/14:0) [Mitochondrial Outer Membrane] => PA(12:0/14:0) [Inner Membrane]; transporter: Ups1/Mdm35p heterodimer (UPS1, MDM35)
5. Transport: PA(12:0/14:0) [Endoplasmic Reticulum] => PA(12:0/14:0) [Mitochondrial Outer Membrane]; transporter: ERMES COMPLEX (MMM1, MDM12, MDM10, MDM34)
6. Cytidine triphosphate + Hydrogen Ion + PA(12:0/14:0) => CDP-DG(12:0/14:0) + Pyrophosphate; catalysed by Phosphatidate cytidylyltransferase (CDS1, TAM41); EC 2.7.7.41
7. CDP-DG(12:0/14:0) + Glycerol 3-phosphate => Cytidine monophosphate + PGP(16:0/16:0) + Hydrogen Ion; catalysed by CDP-diacylglycerol--glycerol-3-phosphate 3-phosphatidyltransferase (PGS1); EC 2.7.8.5
8. Water + PGP(16:0/16:0) => PG(16:0/16:0) + Phosphate; catalysed by Phosphatidylglycerophosphatase GEP4, mitochondrial (GEP4); EC 3.1.3.27
9. PG(16:0/16:0) + CDP-DG(16:0/18:1(11Z)) => Cytidine monophosphate + Hydrogen Ion + CL(12:0/14:0/16:0/18:1(11Z)); catalysed by Cardiolipin synthase (CMP-forming) (CRD1); EC 2.7.8.41
10. CL(12:0/14:0/16:0/18:1(11Z)) => CL(12:0/14:0/16:0/18:1(11Z)) (the change is not specified)
11. CL(12:0/14:0/16:0/18:1(11Z)) => 1-MLCL(0:0/12:0/14:0/16:0); catalysed by lipase Cldp1 (CENPK1137D_3078)
12. 1-MLCL(0:0/12:0/14:0/16:0) => 2-MLCL(12:0/14:0/16:0/0:0)
13. 2-MLCL(12:0/14:0/16:0/0:0) => 2-MLCL(12:0/14:0/16:0/0:0) (the change is not specified)
14. 2-MLCL(12:0/14:0/16:0/0:0) => CL(12:0/14:0/16:0/18:1(11Z)); catalysed by transacylase Taz1p (CENPK1137D_1833)

References
PMID 8196651, PMID 7961476, PMID 15210723, PMID 7476212, PMID 8789261, PMID 9169874, PMID 11544256, PMID 8196765, PMID 24374639, PMID 7608137, PMID 1332308, PMID 8972579, PMID 8203164